One subsystem of AGORA2 Enterococcus faecalis B3286, a genome-scale metabolic model of Enterococcus faecalis B3286, version 2.01: 12 reactions and 6 genes.

1. 1-deoxy-D-xylulose 5-phosphate synthase, EC 4.1.3.37
   Glyceraldehyde 3-phosphate + H+ + Pyruvate -> CO2 + 1-deoxy-D-xylulose 5-phosphate  (cytosol)

2. 1-deoxy-D-xylulose reductoisomerase, EC 1.1.1.267
   1-deoxy-D-xylulose 5-phosphate + H+ + NADPH -> 2-C-methyl-D-erythritol 4-phosphate + NADP+  (cytosol)

3. 2-C-methyl-D-erythritol 4-phosphate cytidylyltransferase, EC 2.7.7.60
   2-C-methyl-D-erythritol 4-phosphate + CTP + H+ -> 4-(cytidine 5-diphospho)-2-C-methyl-D-erythritol + Diphosphate  (cytosol)
   Genes: SQ1_RS14760

4. 4-(cytidine 5-diphospho)-2-C-methyl-D-erythritol kinase, EC 2.7.1.148
   4-(cytidine 5-diphospho)-2-C-methyl-D-erythritol + ATP -> 2-phospho-4-(cytidine 5-diphospho)-2-C-methyl-D-erythritol + ADP + H+  (cytosol)
   Genes: SQ1_RS04480

5. 2-C-methyl-D-erythritol 2,4-cyclodiphosphate synthase, EC 4.6.1.12
   2-phospho-4-(cytidine 5-diphospho)-2-C-methyl-D-erythritol -> 2-C-methyl-D-erythritol 2,4-cyclodiphosphate + CMP  (cytosol)
   Genes: SQ1_RS04435

6. 2C-methyl-D-erythritol 2,4 cyclodiphosphate dehydratase, EC 1.17.7.1
   2-C-methyl-D-erythritol 2,4-cyclodiphosphate + NADH -> 1-hydroxy-2-methyl-2-(E)-butenyl 4-diphosphate + H2O + NAD+  (cytosol)

7. 1-hydroxy-2-methyl-2-(E)-butenyl 4-diphosphate reductase (dmpp), EC 1.17.1.2
   1-hydroxy-2-methyl-2-(E)-butenyl 4-diphosphate + H+ + NADH -> Dimethylallyl diphosphate + H2O + NAD+  (cytosol)

8. geranylgeranyltranstransferase, EC 2.5.1.81
   2-trans,6-trans,10-trans-geranylgeranyl diphosphate(3-) + Isopentenyl diphosphate -> all-trans-Pentaprenyl diphosphate + Diphosphate  (cytosol)
   Genes: (SQ1_RS14180 or SQ1_RS20000) or SQ1_RS19995

9. trans-pentaprenyltranstransferase, EC 2.5.1.90
   Isopentenyl diphosphate + all-trans-Pentaprenyl diphosphate -> all-trans-Hexaprenyl diphosphate + Diphosphate  (cytosol)
   Genes: (SQ1_RS20000 or SQ1_RS14180) or SQ1_RS19995

10. trans-hexaprenyltranstransferase, EC 2.5.1.30
   all-trans-Hexaprenyl diphosphate + Isopentenyl diphosphate -> all-trans-Heptaprenyl diphosphate + Diphosphate  (cytosol)
   Genes: (SQ1_RS20000 or SQ1_RS14180) and SQ1_RS19995

11. all-trans-Heptaprenyltransferase, EC 2.5.1.90
   all-trans-Heptaprenyl diphosphate + Isopentenyl diphosphate -> all-trans-Octaprenyl diphosphate + Diphosphate  (cytosol)

12. prenyl transferase, EC 2.5.1.30
   Farnesyl diphosphate + 4 Isopentenyl diphosphate -> all-trans-Heptaprenyl diphosphate + 4 Diphosphate  (cytosol)

Subsystem: Terpenoid backbone biosynthesis